Murein Recycling in an organism or community that the file does not name
Subsystem of iDK1463 (sys-bio/antimony), a genome-scale metabolic model of an organism or community that the file does not name. It holds 36 reactions and 37 genes.
The model file names no subsystems; reactions are grouped by the subsystem or pathway that their identifiers have in BiGG, VMH, KEGG or MetaCyc, so a group may be only a fragment of its pathway.

reaction | equation | compartment | EC | gene rule | PMID
ALAGLUE: L-alanyl-gamma-glutamate epimerase | L-alanine-D-glutamate <-> L-alanine-L-glutamate | cytosol | 5.1.1.20 | ycjG [ECOLIN_RS07955] | -
LALGP: L-alanyl-gamma-L-glutamate peptidase | L-alanine-L-glutamate + H2O -> L-Alanine + L-Glutamate | cytosol | 3.4.13.18 | pepD [ECOLIN_RS01800] | -
MDDEP3pp: Murein D,D-endopeptidase (murein5px4p) (periplasm) | H2O + Two disacharide linked murein units, pentapeptide crosslinked tetrapeptide (A2pm->D-ala) (middle of chain) -> Two linked disacharide pentapeptide and tetrapeptide murein units (uncrosslinked, middle of chain) | periplasm | - | dacB [ECOLIN_RS18325] or mepA [ECOLIN_RS13485] or pbpG [ECOLIN_RS12500] or mepS [ECOLIN_RS12720] or ampH [ECOLIN_RS02290] or mepH [ECOLIN_RS09225] or mepM [ECOLIN_RS10340] | -
MDDEP4pp: Murein D,D-endopeptidase (murein4px4px4p) (periplasm) | H2O + Three disacharide linked murein units (tetrapeptide crosslinked tetrapeptide (A2pm->D-ala) & tetrapeptide corsslinked tetrapeptide (A2pm->D-ala)) (middle of chain) -> Three disacharide linked murein units (tetrapeptide crosslinked tetrapeptide (A2pm->D-ala), one uncrosslinked tetrapaptide) (middle of chain) | periplasm | - | dacB [ECOLIN_RS18325] or mepA [ECOLIN_RS13485] or pbpG [ECOLIN_RS12500] or ampH [ECOLIN_RS02290] or mepS [ECOLIN_RS12720] or mepH [ECOLIN_RS09225] or mepM [ECOLIN_RS10340] | -
MLTGY4pp: Murein lytic transglycosylase (murein4px4p4p) (periplasm) | Three disacharide linked murein units (tetrapeptide crosslinked tetrapeptide (A2pm->D-ala), one uncrosslinked tetrapaptide) (middle of chain) -> N-Acetyl-D-glucosamine(anhydrous)N-Acetylmuramyl-tetrapeptide + Two disacharide linked murein units, tetrapeptide corsslinked tetrapeptide (A2pm->D-ala) (middle of chain) | periplasm | - | slt [ECOLIN_RS25210] or mltA [ECOLIN_RS15675] or mltB [ECOLIN_RS15070] or emtA [ECOLIN_RS07205] or mltC [ECOLIN_RS16480] or mltF [ECOLIN_RS14475] or mltD [ECOLIN_RS01155] | -
AGM4Pt2pp: GlcNAc-anhMurNAc tetrapeptide transport in via proton symport (periplasm) | N-Acetyl-D-glucosamine(anhydrous)N-Acetylmuramyl-tetrapeptide [periplasm] + H+ [periplasm] -> N-Acetyl-D-glucosamine(anhydrous)N-Acetylmuramyl-tetrapeptide [cytosol] + H+ [cytosol] | several | - | ampG [ECOLIN_RS02600] | -
AGM4PA: N-Acetyl-D-glucosamine(anhydrous)N-Acetylmuramyl-tetrapeptide amidase | N-Acetyl-D-glucosamine(anhydrous)N-Acetylmuramyl-tetrapeptide + H2O -> L-alanine-D-glutamate-meso-2,6-diaminoheptanedioate-D-alanine + N-Acetyl-D-glucosamine(anhydrous)N-Acetylmuramic acid | cytosol | - | ampD [ECOLIN_RS00590] | -
4PCP: Tetrapeptide L,D-carboxypeptidase | L-alanine-D-glutamate-meso-2,6-diaminoheptanedioate-D-alanine + H2O -> L-alanine-D-glutamate-meso-2,6-diaminoheptanedioate + D-Alanine | cytosol | - | ldcA [ECOLIN_RS07200] | -
UM3PL: UDP-N-acetylmuramate:L-alanyl-gamma-D-glutamyl-meso-diaminopimelate ligase | L-alanine-D-glutamate-meso-2,6-diaminoheptanedioate + ATP + UDP-N-acetylmuramate -> ADP + H+ + Phosphate + UDP-N-acetylmuramoyl-L-alanyl-D-gamma-glutamyl-meso-2,6-diaminopimelate | cytosol | - | mpl [ECOLIN_RS24560] | -
UM4PL: UDP-N-acetylmuramate:L-alanyl-gamma-D-glutamyl-meso-diaminopimelate-D-alanine ligase | L-alanine-D-glutamate-meso-2,6-diaminoheptanedioate-D-alanine + ATP + UDP-N-acetylmuramate -> ADP + H+ + Phosphate + UDP-N-acetylmuramoyl-L-alanyl-D-gamma-glutamyl-meso-2,6-diaminopimelate-D-alanine | cytosol | - | mpl [ECOLIN_RS24560] | -
UM4PCP: UDP-N-acetylmuramoyl-L-alanyl-D-gamma-glutamyl-meso-2,6-diaminopimelate-D-alanine L,D-carboxypeptidase | UDP-N-acetylmuramoyl-L-alanyl-D-gamma-glutamyl-meso-2,6-diaminopimelate-D-alanine + H2O -> D-Alanine + UDP-N-acetylmuramoyl-L-alanyl-D-gamma-glutamyl-meso-2,6-diaminopimelate | cytosol | - | ldcA [ECOLIN_RS07200] | -
AGMH: N-Acetyl-D-glucosamine(anhydrous)N-Acetylmuramyl beta -1,4-N-acetylglucosaminidase | N-Acetyl-D-glucosamine(anhydrous)N-Acetylmuramic acid + H2O -> N-Acetyl-D-glucosamine + 1,6-anhydrous-N-Acetylmuramate | cytosol | - | nagZ [ECOLIN_RS06390] | -
ACGAMK: N-acetylglucosamine kinase | N-Acetyl-D-glucosamine + ATP -> N-Acetyl-D-glucosamine 6-phosphate + ADP + H+ | cytosol | 2.7.1.59 | nagK [ECOLIN_RS06450] | -
ANHMK: 1,6-anhydrous-N-Acetylmuramate kinase | 1,6-anhydrous-N-Acetylmuramate + ATP + H2O -> N-acetylmuramate 6-phosphate + ADP + H+ | cytosol | - | anmK [ECOLIN_RS09150] | -
AGM4PCP: N-Acetyl-D-glucosamine(anhydrous)N-Acetylmuramyl-tetrapeptide L,D-carboxypeptidase | N-Acetyl-D-glucosamine(anhydrous)N-Acetylmuramyl-tetrapeptide + H2O -> D-Alanine + N-Acetyl-D-glucosamine(anhydrous)N-Acetylmuramyl-tripeptide | cytosol | - | ldcA [ECOLIN_RS07200] | -
AGM3PA: N-Acetyl-D-glucosamine(anhydrous)N-Acetylmuramyl-tripeptide amidase | N-Acetyl-D-glucosamine(anhydrous)N-Acetylmuramyl-tripeptide + H2O -> L-alanine-D-glutamate-meso-2,6-diaminoheptanedioate + N-Acetyl-D-glucosamine(anhydrous)N-Acetylmuramic acid | cytosol | - | ampD [ECOLIN_RS00590] | -
AGM3PH: N-Acetyl-D-glucosamine(anhydrous)N-Acetylmuramyl-tripeptide beta -1,4-N-acetylglucosaminidase | N-Acetyl-D-glucosamine(anhydrous)N-Acetylmuramyl-tripeptide + H2O -> N-Acetyl-D-glucosamine + 1,6-anhydrous-N-Acetylmuramyl-tripeptide | cytosol | - | nagZ [ECOLIN_RS06390] | -
AM3PA: Anhydrous-N-Acetylmuramyl-tripeptide amidase | 1,6-anhydrous-N-Acetylmuramyl-tripeptide + H2O -> 1,6-anhydrous-N-Acetylmuramate + L-alanine-D-glutamate-meso-2,6-diaminoheptanedioate | cytosol | - | ampD [ECOLIN_RS00590] | -
AGM4PH: N-Acetyl-D-glucosamine(anhydrous)N-Acetylmuramyl-tetrapeptide beta -1,4-N-acetylglucosaminidase | N-Acetyl-D-glucosamine(anhydrous)N-Acetylmuramyl-tetrapeptide + H2O -> N-Acetyl-D-glucosamine + 1,6-anhydrous-N-Acetylmuramyl-tetrapeptide | cytosol | - | nagZ [ECOLIN_RS06390] | -
AM4PCP: Anhydrous-N-Acetylmuramyl-tetrapeptide L,D-carboxypeptidase | 1,6-anhydrous-N-Acetylmuramyl-tetrapeptide + H2O -> 1,6-anhydrous-N-Acetylmuramyl-tripeptide + D-Alanine | cytosol | - | ldcA [ECOLIN_RS07200] | -
AM4PA: Anhydrous-N-Acetylmuramyl-tetrapeptide amidase | 1,6-anhydrous-N-Acetylmuramyl-tetrapeptide + H2O -> L-alanine-D-glutamate-meso-2,6-diaminoheptanedioate-D-alanine + 1,6-anhydrous-N-Acetylmuramate | cytosol | - | ampD [ECOLIN_RS00590] | -
AGM4PApp: N-Acetyl-D-glucosamine(anhydrous)N-Acetylmuramyl-tetrapeptide amidase (periplasm) | N-Acetyl-D-glucosamine(anhydrous)N-Acetylmuramyl-tetrapeptide + H2O -> L-alanine-D-glutamate-meso-2,6-diaminoheptanedioate-D-alanine + N-Acetyl-D-glucosamine(anhydrous)N-Acetylmuramic acid | periplasm | - | amiC [ECOLIN_RS15815] or amiB [ECOLIN_RS24215] or amiA [ECOLIN_RS13960] or amiD [ECOLIN_RS04615] | -
4PEPTabcpp: Tetrapeptide (LalaDgluMdapDala) transport via ABC system (periplasm) | L-alanine-D-glutamate-meso-2,6-diaminoheptanedioate-D-alanine [periplasm] + ATP [cytosol] + H2O [cytosol] -> L-alanine-D-glutamate-meso-2,6-diaminoheptanedioate-D-alanine [cytosol] + ADP [cytosol] + H+ [cytosol] + Phosphate [cytosol] | several | - | (oppA [ECOLIN_RS07510] and oppF [ECOLIN_RS07530] and oppB [ECOLIN_RS07515] and oppC [ECOLIN_RS07520] and oppD [ECOLIN_RS07525]) or (yejA [ECOLIN_RS12730] and yejF [ECOLIN_RS12745] and yejB [ECOLIN_RS12735] and yejE [ECOLIN_RS12740]) | -
4PCPpp: Tetrapeptide L,D-carboxypeptidase (periplasm) | L-alanine-D-glutamate-meso-2,6-diaminoheptanedioate-D-alanine + H2O -> L-alanine-D-glutamate-meso-2,6-diaminoheptanedioate + D-Alanine | periplasm | - | mepS [ECOLIN_RS12720] | -
3PEPTabcpp: Tripeptide (LalaDgluMdap) transport via ABC system (periplasm) | L-alanine-D-glutamate-meso-2,6-diaminoheptanedioate [periplasm] + ATP [cytosol] + H2O [cytosol] -> L-alanine-D-glutamate-meso-2,6-diaminoheptanedioate [cytosol] + ADP [cytosol] + H+ [cytosol] + Phosphate [cytosol] | several | - | (oppC [ECOLIN_RS07520] and oppF [ECOLIN_RS07530] and oppB [ECOLIN_RS07515] and mppA [ECOLIN_RS07985] and oppD [ECOLIN_RS07525]) or (yejA [ECOLIN_RS12730] and yejF [ECOLIN_RS12745] and yejB [ECOLIN_RS12735] and yejE [ECOLIN_RS12740]) or (oppC [ECOLIN_RS07520] and oppF [ECOLIN_RS07530] and oppD [ECOLIN_RS07525] and oppB [ECOLIN_RS07515] and oppA [ECOLIN_RS07510]) | -
AGMt2pp: GlcNAc-anhMurNAc transport in via proton symport (periplasm) | N-Acetyl-D-glucosamine(anhydrous)N-Acetylmuramic acid [periplasm] + H+ [periplasm] -> N-Acetyl-D-glucosamine(anhydrous)N-Acetylmuramic acid [cytosol] + H+ [cytosol] | several | - | ampG [ECOLIN_RS02600] | -
AGM4PCPpp: N-Acetyl-D-glucosamine(anhydrous)N-Acetylmuramyl-tetrapeptide L,D-carboxypeptidase (periplasmic) | N-Acetyl-D-glucosamine(anhydrous)N-Acetylmuramyl-tetrapeptide + H2O -> D-Alanine + N-Acetyl-D-glucosamine(anhydrous)N-Acetylmuramyl-tripeptide | periplasm | - | mepS [ECOLIN_RS12720] | -
AGM3Pt2pp: GlcNAc-anhMurNAc tripeptide transport in via proton symport (periplasm) | N-Acetyl-D-glucosamine(anhydrous)N-Acetylmuramyl-tripeptide [periplasm] + H+ [periplasm] -> N-Acetyl-D-glucosamine(anhydrous)N-Acetylmuramyl-tripeptide [cytosol] + H+ [cytosol] | several | - | ampG [ECOLIN_RS02600] | -
AGM3PApp: N-Acetyl-D-glucosamine(anhydrous)N-Acetylmuramyl-tripeptide amidase (periplasm) | N-Acetyl-D-glucosamine(anhydrous)N-Acetylmuramyl-tripeptide + H2O -> L-alanine-D-glutamate-meso-2,6-diaminoheptanedioate + N-Acetyl-D-glucosamine(anhydrous)N-Acetylmuramic acid | periplasm | - | amiB [ECOLIN_RS24215] or amiA [ECOLIN_RS13960] or amiC [ECOLIN_RS15815] or amiD [ECOLIN_RS04615] | -
MDDEP1pp: Murein D,D-endopeptidase (murein4px4p) (periplasm) | H2O + Two disacharide linked murein units, tetrapeptide corsslinked tetrapeptide (A2pm->D-ala) (middle of chain) -> Two linked disacharide tetrapeptide murein units (uncrosslinked, middle of chain) | periplasm | - | dacB [ECOLIN_RS18325] or mepA [ECOLIN_RS13485] or pbpG [ECOLIN_RS12500] or mepH [ECOLIN_RS09225] or mepM [ECOLIN_RS10340] or mepS [ECOLIN_RS12720] or ampH [ECOLIN_RS02290] | -
MLTGY1pp: Murein lytic transglycosylase (murein4p4p) (periplasm) | Two linked disacharide tetrapeptide murein units (uncrosslinked, middle of chain) -> 2 N-Acetyl-D-glucosamine(anhydrous)N-Acetylmuramyl-tetrapeptide | periplasm | - | mltC [ECOLIN_RS16480] or slt [ECOLIN_RS25210] or mltA [ECOLIN_RS15675] or mltB [ECOLIN_RS15070] or emtA [ECOLIN_RS07205] or mltF [ECOLIN_RS14475] or mltD [ECOLIN_RS01155] | -
MDDEP2pp: Murein D,D-endopeptidase (murein3px4p) (periplasm) | H2O + Two disacharide linked murein units, tripeptide crosslinked tetrapeptide (A2pm->D-ala) (middle of chain) -> Two linked disacharide tetrapeptide and tripeptide murein units (uncrosslinked, middle of chain) | periplasm | - | dacB [ECOLIN_RS18325] or mepA [ECOLIN_RS13485] or pbpG [ECOLIN_RS12500] or mepH [ECOLIN_RS09225] or mepM [ECOLIN_RS10340] or mepS [ECOLIN_RS12720] or ampH [ECOLIN_RS02290] | -
MLTGY2pp: Murein lytic transglycosylase (murein4p3p) (periplasm) | Two linked disacharide tetrapeptide and tripeptide murein units (uncrosslinked, middle of chain) -> N-Acetyl-D-glucosamine(anhydrous)N-Acetylmuramyl-tripeptide + N-Acetyl-D-glucosamine(anhydrous)N-Acetylmuramyl-tetrapeptide | periplasm | - | mltC [ECOLIN_RS16480] or slt [ECOLIN_RS25210] or mltA [ECOLIN_RS15675] or mltB [ECOLIN_RS15070] or emtA [ECOLIN_RS07205] or mltF [ECOLIN_RS14475] or mltD [ECOLIN_RS01155] | -
MLDEP1pp: Murein L,D-endopeptidase (murein3px3p) (periplasm) | H2O + Two disacharide linked murein units, tripeptide crosslinked tripeptide (A2pm->A2pm) (middle of chain) -> Two linked disacharide tripeptide murein units (uncrosslinked, middle of chain) | periplasm | - | mepA [ECOLIN_RS13485] | -
MLTGY3pp: Murein lytic transglycosylase (murein3p3p) (periplasm) | Two linked disacharide tripeptide murein units (uncrosslinked, middle of chain) -> 2 N-Acetyl-D-glucosamine(anhydrous)N-Acetylmuramyl-tripeptide | periplasm | - | slt [ECOLIN_RS25210] or mltA [ECOLIN_RS15675] or mltB [ECOLIN_RS15070] or emtA [ECOLIN_RS07205] or mltC [ECOLIN_RS16480] or mltF [ECOLIN_RS14475] or mltD [ECOLIN_RS01155] | -
MLDEP2pp: Murein L,D-endopeptidase (murein5px3p) (periplasm) | H2O + Two disacharide linked murein units, pentapeptide corsslinked tripeptide (A2pm->A2pm) (middle of chain) -> Two linked disacharide pentapeptide and tripeptide murein units (uncrosslinked, middle of chain) | periplasm | - | mepA [ECOLIN_RS13485] | -

Genes: nagK, ycjG, ampD, ldcA, oppC, oppF, oppB, mppA, oppD, yejA, yejF, yejB, yejE, oppA, ampG, pepD, amiC, amiB, amiA, amiD, mepS, anmK, nagZ, slt, mltA, mltB, emtA, mltC, mltF, mltD, dacB, mepA, pbpG, ampH, mepH, mepM, mpl